The Consensus Genome-Scale Metabolic Model of Yeast (hongzhonglu/digital_cell_course): Glycerophospholipid metabolism
Organism: Saccharomyces cerevisiae S288C
121 reactions and 22 genes.

reaction | equation | compartment | EC | gene rule | PMID
r_0368: ethanolamine kinase | ATP + ethanolamine => ADP + H+ + O-phosphoethanolamine | cytoplasm | 2.7.1.32, 2.7.1.82 | EKI1 [YDR147W] or CKI1 [YLR133W] | 9506987
r_0490: glycerol-3-phosphate dehydrogenase (fad) | FAD + glycerol 3-phosphate + H+ => dihydroxyacetone phosphate + FADH2 | mitochondrion | 1.1.5.3 | GUT2 [YIL155C] | -
r_0491: glycerol-3-phosphate dehydrogenase (NAD) | dihydroxyacetone phosphate + H+ + NADH => glycerol 3-phosphate + NAD | cytoplasm | 1.1.1.8 | GPD1 [YDL022W] or GPD2 [YOL059W] | 8196651
r_2324: acyl dhap reductase (16:0), ER membrane | H+ + NADPH + acylglycerone phosphate (16:0) => NADP(+) + 1-acyl-sn-glycerol 3-phosphate (16:0) | endoplasmic reticulum membrane | 1.1.1.101 | AYR1 [YIL124W] | 22345606
r_2325: acyl dhap reductase (16:1), ER membrane | H+ + NADPH + acylglycerone phosphate (16:1) => NADP(+) + 1-acyl-sn-glycerol 3-phosphate (16:1) | endoplasmic reticulum membrane | 1.1.1.101 | AYR1 [YIL124W] | 22345606
r_2326: acyl dhap reductase (18:0), ER membrane | H+ + NADPH + acylglycerone phosphate (18:0) => NADP(+) + 1-acyl-sn-glycerol 3-phosphate (18:0) | endoplasmic reticulum membrane | 1.1.1.101 | AYR1 [YIL124W] | 22345606
r_2327: acyl dhap reductase (18:1), ER membrane | H+ + NADPH + acylglycerone phosphate (18:1) => NADP(+) + 1-acyl-sn-glycerol 3-phosphate (18:1) | endoplasmic reticulum membrane | 1.1.1.101 | AYR1 [YIL124W] | 22345606
r_2328: acyl dhap reductase (16:0), lipid particle | H+ + acylglycerone phosphate (16:0) + NADPH => 1-acyl-sn-glycerol 3-phosphate (16:0) + NADP(+) | lipid particle | 1.1.1.101 | AYR1 [YIL124W] | 22345606
r_2329: acyl dhap reductase (16:1), lipid particle | H+ + acylglycerone phosphate (16:1) + NADPH => 1-acyl-sn-glycerol 3-phosphate (16:1) + NADP(+) | lipid particle | 1.1.1.101 | AYR1 [YIL124W] | 22345606
r_2330: acyl dhap reductase (18:0), lipid particle | H+ + acylglycerone phosphate (18:0) + NADPH => 1-acyl-sn-glycerol 3-phosphate (18:0) + NADP(+) | lipid particle | 1.1.1.101 | AYR1 [YIL124W] | 22345606
r_2331: acyl dhap reductase (18:1), lipid particle | H+ + acylglycerone phosphate (18:1) + NADPH => 1-acyl-sn-glycerol 3-phosphate (18:1) + NADP(+) | lipid particle | 1.1.1.101 | AYR1 [YIL124W] | 22345606
r_2449: PS synthase (1-18:1, 2-16:1), ER membrane | CDP-diacylglycerol (1-18:1, 2-16:1) + L-serine => 2 H+ + CMP + phosphatidyl-L-serine (1-18:1, 2-16:1) | endoplasmic reticulum membrane | 2.7.8.8 | CHO1 [YER026C] | 22345606
r_2453: PS synthase (1-18:1, 2-18:1), ER membrane | CDP-diacylglycerol (1-18:1, 2-18:1) + L-serine => 2 H+ + CMP + phosphatidyl-L-serine (1-18:1, 2-18:1) | endoplasmic reticulum membrane | 2.7.8.8 | CHO1 [YER026C] | 22345606
r_2464: PS decarboxylase (1-16:0, 2-16:1), mitochondrial membrane | phosphatidyl-L-serine (1-16:0, 2-16:1) => CO2 + phosphatidylethanolamine (1-16:0, 2-16:1) | mitochondrial membrane | 4.1.1.65 | PSD1 [YNL169C] | 22345606
r_2465: PS decarboxylase (1-16:1, 2-16:1), mitochondrial membrane | phosphatidyl-L-serine (1-16:1, 2-16:1) => CO2 + phosphatidylethanolamine (1-16:1, 2-16:1) | mitochondrial membrane | 4.1.1.65 | PSD1 [YNL169C] | 22345606
r_2466: PS decarboxylase (1-18:0, 2-16:1), mitochondrial membrane | phosphatidyl-L-serine (1-18:0, 2-16:1) => CO2 + phosphatidylethanolamine (1-18:0, 2-16:1) | mitochondrial membrane | 4.1.1.65 | PSD1 [YNL169C] | 22345606
r_2467: PS decarboxylase (1-18:1, 2-16:1), mitochondrial membrane | phosphatidyl-L-serine (1-18:1, 2-16:1) => CO2 + phosphatidylethanolamine (1-18:1, 2-16:1) | mitochondrial membrane | 4.1.1.65 | PSD1 [YNL169C] | 22345606
r_2468: PS decarboxylase (1-16:0, 2-18:1), mitochondrial membrane | phosphatidyl-L-serine (1-16:0, 2-18:1) => CO2 + phosphatidylethanolamine (1-16:0, 2-18:1) | mitochondrial membrane | 4.1.1.65 | PSD1 [YNL169C] | 22345606
r_2469: PS decarboxylase (1-16:1, 2-18:1), mitochondrial membrane | phosphatidyl-L-serine (1-16:1, 2-18:1) => CO2 + phosphatidylethanolamine (1-16:1, 2-18:1) | mitochondrial membrane | 4.1.1.65 | PSD1 [YNL169C] | 22345606
r_2470: PS decarboxylase (1-18:0, 2-18:1), mitochondrial membrane | phosphatidyl-L-serine (1-18:0, 2-18:1) => CO2 + phosphatidylethanolamine (1-18:0, 2-18:1) | mitochondrial membrane | 4.1.1.65 | PSD1 [YNL169C] | 22345606
r_2471: PS decarboxylase (1-18:1, 2-18:1), mitochondrial membrane | phosphatidyl-L-serine (1-18:1, 2-18:1) => CO2 + phosphatidylethanolamine (1-18:1, 2-18:1) | mitochondrial membrane | 4.1.1.65 | PSD1 [YNL169C] | 22345606
r_2472: PS decarboxylase (1-16:0, 2-16:1), Golgi membrane | phosphatidyl-L-serine (1-16:0, 2-16:1) => CO2 + phosphatidylethanolamine (1-16:0, 2-16:1) | Golgi membrane | 4.1.1.65 | PSD2 [YGR170W] | 22345606
r_2473: PS decarboxylase (1-16:1, 2-16:1), Golgi membrane | phosphatidyl-L-serine (1-16:1, 2-16:1) => CO2 + phosphatidylethanolamine (1-16:1, 2-16:1) | Golgi membrane | 4.1.1.65 | PSD2 [YGR170W] | 22345606
r_2474: PS decarboxylase (1-18:0, 2-16:1), Golgi membrane | phosphatidyl-L-serine (1-18:0, 2-16:1) => CO2 + phosphatidylethanolamine (1-18:0, 2-16:1) | Golgi membrane | 4.1.1.65 | PSD2 [YGR170W] | 22345606
r_2475: PS decarboxylase (1-18:1, 2-16:1), Golgi membrane | phosphatidyl-L-serine (1-18:1, 2-16:1) => CO2 + phosphatidylethanolamine (1-18:1, 2-16:1) | Golgi membrane | 4.1.1.65 | PSD2 [YGR170W] | 22345606
r_2476: PS decarboxylase (1-16:0, 2-18:1), Golgi membrane | phosphatidyl-L-serine (1-16:0, 2-18:1) => CO2 + phosphatidylethanolamine (1-16:0, 2-18:1) | Golgi membrane | 4.1.1.65 | PSD2 [YGR170W] | 22345606
r_2477: PS decarboxylase (1-16:1, 2-18:1), Golgi membrane | phosphatidyl-L-serine (1-16:1, 2-18:1) => CO2 + phosphatidylethanolamine (1-16:1, 2-18:1) | Golgi membrane | 4.1.1.65 | PSD2 [YGR170W] | 22345606
r_2478: PS decarboxylase (1-18:0, 2-18:1), Golgi membrane | phosphatidyl-L-serine (1-18:0, 2-18:1) => CO2 + phosphatidylethanolamine (1-18:0, 2-18:1) | Golgi membrane | 4.1.1.65 | PSD2 [YGR170W] | 22345606
r_2479: PS decarboxylase (1-18:1, 2-18:1), Golgi membrane | phosphatidyl-L-serine (1-18:1, 2-18:1) => CO2 + phosphatidylethanolamine (1-18:1, 2-18:1) | Golgi membrane | 4.1.1.65 | PSD2 [YGR170W] | 22345606
r_2480: PS decarboxylase (1-16:0, 2-16:1), vacuolar membrane | phosphatidyl-L-serine (1-16:0, 2-16:1) => CO2 + phosphatidylethanolamine (1-16:0, 2-16:1) | vacuolar membrane | 4.1.1.65 | PSD2 [YGR170W] | 22345606
r_2481: PS decarboxylase (1-16:1, 2-16:1), vacuolar membrane | phosphatidyl-L-serine (1-16:1, 2-16:1) => CO2 + phosphatidylethanolamine (1-16:1, 2-16:1) | vacuolar membrane | 4.1.1.65 | PSD2 [YGR170W] | 22345606
r_2482: PS decarboxylase (1-18:0, 2-16:1), vacuolar membrane | phosphatidyl-L-serine (1-18:0, 2-16:1) => CO2 + phosphatidylethanolamine (1-18:0, 2-16:1) | vacuolar membrane | 4.1.1.65 | PSD2 [YGR170W] | 22345606
r_2483: PS decarboxylase (1-18:1, 2-16:1), vacuolar membrane | phosphatidyl-L-serine (1-18:1, 2-16:1) => CO2 + phosphatidylethanolamine (1-18:1, 2-16:1) | vacuolar membrane | 4.1.1.65 | PSD2 [YGR170W] | 22345606
r_2484: PS decarboxylase (1-16:0, 2-18:1), vacuolar membrane | phosphatidyl-L-serine (1-16:0, 2-18:1) => CO2 + phosphatidylethanolamine (1-16:0, 2-18:1) | vacuolar membrane | 4.1.1.65 | PSD2 [YGR170W] | 22345606
r_2485: PS decarboxylase (1-16:1, 2-18:1), vacuolar membrane | phosphatidyl-L-serine (1-16:1, 2-18:1) => CO2 + phosphatidylethanolamine (1-16:1, 2-18:1) | vacuolar membrane | 4.1.1.65 | PSD2 [YGR170W] | 22345606
r_2486: PS decarboxylase (1-18:0, 2-18:1), vacuolar membrane | phosphatidyl-L-serine (1-18:0, 2-18:1) => CO2 + phosphatidylethanolamine (1-18:0, 2-18:1) | vacuolar membrane | 4.1.1.65 | PSD2 [YGR170W] | 22345606
r_2487: PS decarboxylase (1-18:1, 2-18:1), vacuolar membrane | phosphatidyl-L-serine (1-18:1, 2-18:1) => CO2 + phosphatidylethanolamine (1-18:1, 2-18:1) | vacuolar membrane | 4.1.1.65 | PSD2 [YGR170W] | 22345606
r_2488: PE methyltransferase (1-16:0, 2-16:1), ER membrane | phosphatidylethanolamine (1-16:0, 2-16:1) + S-adenosyl-L-methionine => H+ + S-adenosyl-L-homocysteine + phosphatidyl-N-methylethanolamine (1-16:0, 2-16:1) | endoplasmic reticulum membrane | 2.1.1.17, 2.1.1.71 | CHO2 [YGR157W] or OPI3 [YJR073C] | 22345606
r_2496: phosphatidyl-N-methylethanolamine methyltransferase (1-16:0, 2-16:1), ER membrane | S-adenosyl-L-methionine + phosphatidyl-N-methylethanolamine (1-16:0, 2-16:1) => H+ + S-adenosyl-L-homocysteine + phosphatidyl-N,N-dimethylethanolamine (1-16:0, 2-16:1) | endoplasmic reticulum membrane | 2.1.1.17, 2.1.1.71 | OPI3 [YJR073C] | 22345606
r_2504: phosphatidyl-N,N-dimethylethanolamine methyltransferase (1-16:0, 2-16:1), ER membrane | S-adenosyl-L-methionine + phosphatidyl-N,N-dimethylethanolamine (1-16:0, 2-16:1) => H+ + S-adenosyl-L-homocysteine + phosphatidylcholine (1-16:0, 2-16:1) | endoplasmic reticulum membrane | 2.1.1.17, 2.1.1.71 | OPI3 [YJR073C] | 22345606
r_2492: PE methyltransferase (1-16:0, 2-18:1), ER membrane | S-adenosyl-L-methionine + phosphatidylethanolamine (1-16:0, 2-18:1) => H+ + S-adenosyl-L-homocysteine + phosphatidyl-N-methylethanolamine (1-16:0, 2-18:1) | endoplasmic reticulum membrane | 2.1.1.17, 2.1.1.71 | CHO2 [YGR157W] or OPI3 [YJR073C] | 22345606
r_2500: phosphatidyl-N-methylethanolamine methyltransferase (1-16:0, 2-18:1), ER membrane | S-adenosyl-L-methionine + phosphatidyl-N-methylethanolamine (1-16:0, 2-18:1) => H+ + S-adenosyl-L-homocysteine + phosphatidyl-N,N-dimethylethanolamine (1-16:0, 2-18:1) | endoplasmic reticulum membrane | 2.1.1.17, 2.1.1.71 | OPI3 [YJR073C] | 22345606
r_2508: phosphatidyl-N,N-dimethylethanolamine methyltransferase (1-16:0, 2-18:1), ER membrane | S-adenosyl-L-methionine + phosphatidyl-N,N-dimethylethanolamine (1-16:0, 2-18:1) => H+ + S-adenosyl-L-homocysteine + phosphatidylcholine (1-16:0, 2-18:1) | endoplasmic reticulum membrane | 2.1.1.17, 2.1.1.71 | OPI3 [YJR073C] | 22345606
r_2493: PE methyltransferase (1-16:1, 2-18:1), ER membrane | S-adenosyl-L-methionine + phosphatidylethanolamine (1-16:1, 2-18:1) => H+ + S-adenosyl-L-homocysteine + phosphatidyl-N-methylethanolamine (1-16:1, 2-18:1) | endoplasmic reticulum membrane | 2.1.1.17, 2.1.1.71 | CHO2 [YGR157W] or OPI3 [YJR073C] | 22345606
r_2501: phosphatidyl-N-methylethanolamine methyltransferase (1-16:1, 2-18:1), ER membrane | S-adenosyl-L-methionine + phosphatidyl-N-methylethanolamine (1-16:1, 2-18:1) => H+ + S-adenosyl-L-homocysteine + phosphatidyl-N,N-dimethylethanolamine (1-16:1, 2-18:1) | endoplasmic reticulum membrane | 2.1.1.17, 2.1.1.71 | OPI3 [YJR073C] | 22345606
r_2509: phosphatidyl-N,N-dimethylethanolamine methyltransferase (1-16:1, 2-18:1), ER membrane | S-adenosyl-L-methionine + phosphatidyl-N,N-dimethylethanolamine (1-16:1, 2-18:1) => H+ + S-adenosyl-L-homocysteine + phosphatidylcholine (1-16:1, 2-18:1) | endoplasmic reticulum membrane | 2.1.1.17, 2.1.1.71 | OPI3 [YJR073C] | 22345606
r_2494: PE methyltransferase (1-18:0, 2-18:1), ER membrane | S-adenosyl-L-methionine + phosphatidylethanolamine (1-18:0, 2-18:1) => H+ + S-adenosyl-L-homocysteine + phosphatidyl-N-methylethanolamine (1-18:0, 2-18:1) | endoplasmic reticulum membrane | 2.1.1.17, 2.1.1.71 | CHO2 [YGR157W] or OPI3 [YJR073C] | 22345606
r_2502: phosphatidyl-N-methylethanolamine methyltransferase (1-18:0, 2-18:1), ER membrane | S-adenosyl-L-methionine + phosphatidyl-N-methylethanolamine (1-18:0, 2-18:1) => H+ + S-adenosyl-L-homocysteine + phosphatidyl-N,N-dimethylethanolamine (1-18:0, 2-18:1) | endoplasmic reticulum membrane | 2.1.1.17, 2.1.1.71 | OPI3 [YJR073C] | 22345606
r_2510: phosphatidyl-N,N-dimethylethanolamine methyltransferase (1-18:0, 2-18:1), ER membrane | S-adenosyl-L-methionine + phosphatidyl-N,N-dimethylethanolamine (1-18:0, 2-18:1) => H+ + S-adenosyl-L-homocysteine + phosphatidylcholine (1-18:0, 2-18:1) | endoplasmic reticulum membrane | 2.1.1.17, 2.1.1.71 | OPI3 [YJR073C] | 22345606
r_2512: DAG kinase (1-16:0, 2-16:1), ER membrane | H+ + diglyceride (1-16:0, 2-16:1) + CTP => phosphatidate (1-16:0, 2-16:1) + CDP | endoplasmic reticulum membrane | 2.7.1.174 | DGK1 [YOR311C] | 22345606
r_2432: CDP-diacylglycerol synthase (1-16:0, 2-16:1), ER membrane | H+ + phosphatidate (1-16:0, 2-16:1) + CTP <=> diphosphate + CDP-diacylglycerol (1-16:0, 2-16:1) | endoplasmic reticulum membrane | 2.7.7.41 | CDS1 [YBR029C] | 22345606
r_2446: PS synthase (1-16:0, 2-16:1), ER membrane | CDP-diacylglycerol (1-16:0, 2-16:1) + L-serine => 2 H+ + CMP + phosphatidyl-L-serine (1-16:0, 2-16:1) | endoplasmic reticulum membrane | 2.7.8.8 | CHO1 [YER026C] | 22345606
r_2513: DAG kinase (1-16:1, 2-16:1), ER membrane | H+ + diglyceride (1-16:1, 2-16:1) + CTP => phosphatidate (1-16:1, 2-16:1) + CDP | endoplasmic reticulum membrane | 2.7.1.174 | DGK1 [YOR311C] | 22345606
r_2433: CDP-diacylglycerol synthase (1-16:1, 2-16:1), ER membrane | H+ + phosphatidate (1-16:1, 2-16:1) + CTP <=> diphosphate + CDP-diacylglycerol (1-16:1, 2-16:1) | endoplasmic reticulum membrane | 2.7.7.41 | CDS1 [YBR029C] | 22345606
r_2447: PS synthase (1-16:1, 2-16:1), ER membrane | CDP-diacylglycerol (1-16:1, 2-16:1) + L-serine => 2 H+ + CMP + phosphatidyl-L-serine (1-16:1, 2-16:1) | endoplasmic reticulum membrane | 2.7.8.8 | CHO1 [YER026C] | 22345606
r_2514: DAG kinase (1-18:0, 2-16:1), ER membrane | H+ + diglyceride (1-18:0, 2-16:1) + CTP => phosphatidate (1-18:0, 2-16:1) + CDP | endoplasmic reticulum membrane | 2.7.1.174 | DGK1 [YOR311C] | 22345606
r_2434: CDP-diacylglycerol synthase (1-18:0, 2-16:1), ER membrane | H+ + phosphatidate (1-18:0, 2-16:1) + CTP <=> diphosphate + CDP-diacylglycerol (1-18:0, 2-16:1) | endoplasmic reticulum membrane | 2.7.7.41 | CDS1 [YBR029C] | 22345606
r_2448: PS synthase (1-18:0, 2-16:1), ER membrane | CDP-diacylglycerol (1-18:0, 2-16:1) + L-serine => 2 H+ + CMP + phosphatidyl-L-serine (1-18:0, 2-16:1) | endoplasmic reticulum membrane | 2.7.8.8 | CHO1 [YER026C] | 22345606
r_2515: DAG kinase (1-18:1, 2-16:1), ER membrane | H+ + diglyceride (1-18:1, 2-16:1) + CTP => phosphatidate (1-18:1, 2-16:1) + CDP | endoplasmic reticulum membrane | 2.7.1.174 | DGK1 [YOR311C] | 22345606
r_2516: DAG kinase (1-16:0, 2-18:1), ER membrane | H+ + diglyceride (1-16:0, 2-18:1) + CTP => phosphatidate (1-16:0, 2-18:1) + CDP | endoplasmic reticulum membrane | 2.7.1.174 | DGK1 [YOR311C] | 22345606
r_2436: CDP-diacylglycerol synthase (1-16:0, 2-18:1), ER membrane | H+ + phosphatidate (1-16:0, 2-18:1) + CTP <=> diphosphate + CDP-diacylglycerol (1-16:0, 2-18:1) | endoplasmic reticulum membrane | 2.7.7.41 | CDS1 [YBR029C] | 22345606
r_2450: PS synthase (1-16:0, 2-18:1), ER membrane | CDP-diacylglycerol (1-16:0, 2-18:1) + L-serine => 2 H+ + CMP + phosphatidyl-L-serine (1-16:0, 2-18:1) | endoplasmic reticulum membrane | 2.7.8.8 | CHO1 [YER026C] | 22345606
r_2517: DAG kinase (1-16:1, 2-18:1), ER membrane | H+ + diglyceride (1-16:1, 2-18:1) + CTP => phosphatidate (1-16:1, 2-18:1) + CDP | endoplasmic reticulum membrane | 2.7.1.174 | DGK1 [YOR311C] | 22345606
r_2437: CDP-diacylglycerol synthase (1-16:1, 2-18:1), ER membrane | H+ + phosphatidate (1-16:1, 2-18:1) + CTP <=> diphosphate + CDP-diacylglycerol (1-16:1, 2-18:1) | endoplasmic reticulum membrane | 2.7.7.41 | CDS1 [YBR029C] | 22345606
r_2451: PS synthase (1-16:1, 2-18:1), ER membrane | CDP-diacylglycerol (1-16:1, 2-18:1) + L-serine => 2 H+ + CMP + phosphatidyl-L-serine (1-16:1, 2-18:1) | endoplasmic reticulum membrane | 2.7.8.8 | CHO1 [YER026C] | 22345606
r_2518: DAG kinase (1-18:0, 2-18:1), ER membrane | H+ + diglyceride (1-18:0, 2-18:1) + CTP => phosphatidate (1-18:0, 2-18:1) + CDP | endoplasmic reticulum membrane | 2.7.1.174 | DGK1 [YOR311C] | 22345606
r_2438: CDP-diacylglycerol synthase (1-18:0, 2-18:1), ER membrane | H+ + phosphatidate (1-18:0, 2-18:1) + CTP <=> diphosphate + CDP-diacylglycerol (1-18:0, 2-18:1) | endoplasmic reticulum membrane | 2.7.7.41 | CDS1 [YBR029C] | 22345606
r_2452: PS synthase (1-18:0, 2-18:1), ER membrane | CDP-diacylglycerol (1-18:0, 2-18:1) + L-serine => 2 H+ + CMP + phosphatidyl-L-serine (1-18:0, 2-18:1) | endoplasmic reticulum membrane | 2.7.8.8 | CHO1 [YER026C] | 22345606
r_2519: DAG kinase (1-18:1, 2-18:1), ER membrane | H+ + diglyceride (1-18:1, 2-18:1) + CTP => phosphatidate (1-18:1, 2-18:1) + CDP | endoplasmic reticulum membrane | 2.7.1.174 | DGK1 [YOR311C] | 22345606
r_2812: lysoPC acyltransferase (1-16:0, 2-16:1), mitochondrial membrane | 1-acylglycerophosphocholine (16:0) + palmitoleoyl-CoA(4-) => phosphatidylcholine (1-16:0, 2-16:1) + CoA | mitochondrial membrane | - | - | -
r_2813: lysoPC acyltransferase (1-16:0, 2-18:1), mitochondrial membrane | 1-acylglycerophosphocholine (16:0) + oleoyl-CoA => phosphatidylcholine (1-16:0, 2-18:1) + CoA | mitochondrial membrane | - | - | -
r_2814: lysoPC acyltransferase (1-16:1, 2-16:1), mitochondrial membrane | 1-acylglycerophosphocholine (16:1) + palmitoleoyl-CoA(4-) => phosphatidylcholine (1-16:1, 2-16:1) + CoA | mitochondrial membrane | - | - | -
r_2815: lysoPC acyltransferase (1-16:1, 2-18:1), mitochondrial membrane | 1-acylglycerophosphocholine (16:1) + oleoyl-CoA => phosphatidylcholine (1-16:1, 2-18:1) + CoA | mitochondrial membrane | - | - | -
r_2816: lysoPC acyltransferase (1-18:0, 2-16:1), mitochondrial membrane | 1-acylglycerophosphocholine (18:0) + palmitoleoyl-CoA(4-) => phosphatidylcholine (1-18:0, 2-16:1) + CoA | mitochondrial membrane | - | - | -
r_2817: lysoPC acyltransferase (1-18:0, 2-18:1), mitochondrial membrane | 1-acylglycerophosphocholine (18:0) + oleoyl-CoA => phosphatidylcholine (1-18:0, 2-18:1) + CoA | mitochondrial membrane | - | - | -
r_2818: lysoPC acyltransferase (1-18:1, 2-16:1), mitochondrial membrane | 1-acylglycerophosphocholine (18:1) + palmitoleoyl-CoA(4-) => phosphatidylcholine (1-18:1, 2-16:1) + CoA | mitochondrial membrane | - | - | -
r_2819: lysoPC acyltransferase (1-18:1, 2-18:1), mitochondrial membrane | 1-acylglycerophosphocholine (18:1) + oleoyl-CoA => phosphatidylcholine (1-18:1, 2-18:1) + CoA | mitochondrial membrane | - | - | -
r_3034: PC phospholipase B (1-16:0, 2-16:1), cell envelope | phosphatidylcholine (1-16:0, 2-16:1) + H2O => H+ + 1-acylglycerophosphocholine (16:0) + palmitoleate | cell envelope | 3.1.1.5 | PLB1 [YMR008C] | 22345606
r_3042: LPC phospholipase B (16:0), cell envelope | H2O + 1-acylglycerophosphocholine (16:0) => H+ + sn-glycero-3-phosphocholine + palmitate | cell envelope | 3.1.1.5 | PLB1 [YMR008C] | 22345606
r_3035: PC phospholipase B (1-16:1, 2-16:1), cell envelope | H2O + phosphatidylcholine (1-16:1, 2-16:1) => H+ + palmitoleate + 1-acylglycerophosphocholine (16:1) | cell envelope | 3.1.1.5 | PLB1 [YMR008C] | 22345606
r_3043: LPC phospholipase B (16:1), cell envelope | H2O + 1-acylglycerophosphocholine (16:1) => H+ + sn-glycero-3-phosphocholine + palmitoleate | cell envelope | 3.1.1.5 | PLB1 [YMR008C] | 22345606
r_3036: PC phospholipase B (1-18:0, 2-16:1), cell envelope | H2O + phosphatidylcholine (1-18:0, 2-16:1) => H+ + palmitoleate + 1-acylglycerophosphocholine (18:0) | cell envelope | 3.1.1.5 | PLB1 [YMR008C] | 22345606
r_3044: LPC phospholipase B (18:0), cell envelope | H2O + 1-acylglycerophosphocholine (18:0) => H+ + sn-glycero-3-phosphocholine + stearate | cell envelope | 3.1.1.5 | PLB1 [YMR008C] | 22345606
r_3037: PC phospholipase B (1-18:1, 2-16:1), cell envelope | H2O + phosphatidylcholine (1-18:1, 2-16:1) => H+ + palmitoleate + 1-acylglycerophosphocholine (18:1) | cell envelope | 3.1.1.5 | PLB1 [YMR008C] | 22345606
r_3045: LPC phospholipase B (18:1), cell envelope | H2O + 1-acylglycerophosphocholine (18:1) => H+ + sn-glycero-3-phosphocholine + oleate | cell envelope | 3.1.1.5 | PLB1 [YMR008C] | 22345606
r_3038: PC phospholipase B (1-16:0, 2-18:1), cell envelope | H2O + phosphatidylcholine (1-16:0, 2-18:1) => H+ + 1-acylglycerophosphocholine (16:0) + oleate | cell envelope | 3.1.1.5 | PLB1 [YMR008C] | 22345606
r_3039: PC phospholipase B (1-16:1, 2-18:1), cell envelope | H2O + phosphatidylcholine (1-16:1, 2-18:1) => H+ + 1-acylglycerophosphocholine (16:1) + oleate | cell envelope | 3.1.1.5 | PLB1 [YMR008C] | 22345606
r_3040: PC phospholipase B (1-18:0, 2-18:1), cell envelope | H2O + phosphatidylcholine (1-18:0, 2-18:1) => H+ + 1-acylglycerophosphocholine (18:0) + oleate | cell envelope | 3.1.1.5 | PLB1 [YMR008C] | 22345606
r_3041: PC phospholipase B (1-18:1, 2-18:1), cell envelope | H2O + phosphatidylcholine (1-18:1, 2-18:1) => H+ + 1-acylglycerophosphocholine (18:1) + oleate | cell envelope | 3.1.1.5 | PLB1 [YMR008C] | 22345606
r_3046: PE phospholipase B (1-16:0, 2-16:1), cell envelope | H2O + phosphatidylethanolamine (1-16:0, 2-16:1) => H+ + palmitoleate + 1-acylglycerophosphoethanolamine (16:0) | cell envelope | 3.1.1.5 | PLB2 [YMR006C] or PLB1 [YMR008C] | 22345606
r_3054: LPE phospholipase B (16:0), cell envelope | H2O + 1-acylglycerophosphoethanolamine (16:0) => H+ + palmitate + sn-glycero-3-phosphoethanolamine | cell envelope | 3.1.1.5 | PLB2 [YMR006C] or PLB1 [YMR008C] | 22345606
r_3047: PE phospholipase B (1-16:1, 2-16:1), cell envelope | H2O + phosphatidylethanolamine (1-16:1, 2-16:1) => H+ + palmitoleate + 1-acylglycerophosphoethanolamine (16:1) | cell envelope | 3.1.1.5 | PLB2 [YMR006C] or PLB1 [YMR008C] | 22345606
r_3055: LPE phospholipase B (16:1), cell envelope | H2O + 1-acylglycerophosphoethanolamine (16:1) => H+ + palmitoleate + sn-glycero-3-phosphoethanolamine | cell envelope | 3.1.1.5 | PLB2 [YMR006C] or PLB1 [YMR008C] | 22345606
r_3048: PE phospholipase B (1-18:0, 2-16:1), cell envelope | H2O + phosphatidylethanolamine (1-18:0, 2-16:1) => H+ + palmitoleate + 1-acylglycerophosphoethanolamine (18:0) | cell envelope | 3.1.1.5 | PLB2 [YMR006C] or PLB1 [YMR008C] | 22345606
r_3056: LPE phospholipase B (18:0), cell envelope | H2O + 1-acylglycerophosphoethanolamine (18:0) => H+ + stearate + sn-glycero-3-phosphoethanolamine | cell envelope | 3.1.1.5 | PLB2 [YMR006C] or PLB1 [YMR008C] | 22345606
r_3049: PE phospholipase B (1-18:1, 2-16:1), cell envelope | H2O + phosphatidylethanolamine (1-18:1, 2-16:1) => H+ + palmitoleate + 1-acylglycerophosphoethanolamine (18:1) | cell envelope | 3.1.1.5 | PLB2 [YMR006C] or PLB1 [YMR008C] | 22345606
r_3057: LPE phospholipase B (18:1), cell envelope | H2O + 1-acylglycerophosphoethanolamine (18:1) => H+ + oleate + sn-glycero-3-phosphoethanolamine | cell envelope | 3.1.1.5 | PLB2 [YMR006C] or PLB1 [YMR008C] | 22345606
r_3050: PE phospholipase B (1-16:0, 2-18:1), cell envelope | H2O + phosphatidylethanolamine (1-16:0, 2-18:1) => H+ + oleate + 1-acylglycerophosphoethanolamine (16:0) | cell envelope | 3.1.1.5 | PLB2 [YMR006C] or PLB1 [YMR008C] | 22345606
r_3051: PE phospholipase B (1-16:1, 2-18:1), cell envelope | H2O + phosphatidylethanolamine (1-16:1, 2-18:1) => H+ + oleate + 1-acylglycerophosphoethanolamine (16:1) | cell envelope | 3.1.1.5 | PLB2 [YMR006C] or PLB1 [YMR008C] | 22345606
r_3052: PE phospholipase B (1-18:0, 2-18:1), cell envelope | H2O + phosphatidylethanolamine (1-18:0, 2-18:1) => H+ + oleate + 1-acylglycerophosphoethanolamine (18:0) | cell envelope | 3.1.1.5 | PLB2 [YMR006C] or PLB1 [YMR008C] | 22345606
r_3053: PE phospholipase B (1-18:1, 2-18:1), cell envelope | H2O + phosphatidylethanolamine (1-18:1, 2-18:1) => H+ + oleate + 1-acylglycerophosphoethanolamine (18:1) | cell envelope | 3.1.1.5 | PLB2 [YMR006C] or PLB1 [YMR008C] | 22345606
r_3073: PI phospholipase B (1-18:1, 2-16:1), cell envelope | 1-phosphatidyl-1D-myo-inositol (1-18:1, 2-16:1) + H2O => H+ + palmitoleate + 1-acylglycerophosphoinositol (18:1) | cell envelope | 3.1.1.5 | PLB3 [YOL011W] | 22345606
r_3075: PI phospholipase B (1-16:1, 2-18:1), cell envelope | 1-phosphatidyl-1D-myo-inositol (1-16:1, 2-18:1) + H2O => H+ + oleate + 1-acylglycerophosphoinositol (16:1) | cell envelope | 3.1.1.5 | PLB3 [YOL011W] | 22345606
r_3098: PG phospholipase C (1-16:0, 2-16:1), mitochondrial membrane | H2O + phosphatidylglycerol (1-16:0, 2-16:1) => 2 H+ + glycerol 3-phosphate + diglyceride (1-16:0, 2-16:1) | mitochondrial membrane | 3.1.4.- | PGC1 [YPL206C] | 22345606
r_2540: phosphatidylglycerolphosphate synthase (1-16:0, 2-18:1), mitochondrial membrane | CDP-diacylglycerol (1-16:0, 2-18:1) + glycerol 3-phosphate => CMP + 3-(3-sn-phosphatidyl)-sn-glycerol 1-phosphate (1-16:0, 2-18:1) | mitochondrial membrane | 2.7.8.5 | PGS1 [YCL004W] | 22345606
r_2546: PGP phosphatase (1-16:0, 2-18:1), mitochondrial membrane | 3-(3-sn-phosphatidyl)-sn-glycerol 1-phosphate (1-16:0, 2-18:1) + H2O => 2 H+ + phosphate + phosphatidylglycerol (1-16:0, 2-18:1) | mitochondrial membrane | 3.1.3.27 | GEP4 [YHR100C] | 22345606
r_3102: PG phospholipase C (1-16:0, 2-18:1), mitochondrial membrane | H2O + phosphatidylglycerol (1-16:0, 2-18:1) => 2 H+ + glycerol 3-phosphate + diglyceride (1-16:0, 2-18:1) | mitochondrial membrane | 3.1.4.- | PGC1 [YPL206C] | 22345606
r_3099: PG phospholipase C (1-16:1, 2-16:1), mitochondrial membrane | H2O + phosphatidylglycerol (1-16:1, 2-16:1) => 2 H+ + glycerol 3-phosphate + diglyceride (1-16:1, 2-16:1) | mitochondrial membrane | 3.1.4.- | PGC1 [YPL206C] | 22345606
r_3100: PG phospholipase C (1-18:0, 2-16:1), mitochondrial membrane | H2O + phosphatidylglycerol (1-18:0, 2-16:1) => 2 H+ + glycerol 3-phosphate + diglyceride (1-18:0, 2-16:1) | mitochondrial membrane | 3.1.4.- | PGC1 [YPL206C] | 22345606
r_3101: PG phospholipase C (1-18:1, 2-16:1), mitochondrial membrane | H2O + phosphatidylglycerol (1-18:1, 2-16:1) => 2 H+ + glycerol 3-phosphate + diglyceride (1-18:1, 2-16:1) | mitochondrial membrane | 3.1.4.- | PGC1 [YPL206C] | 22345606
r_3103: PG phospholipase C (1-16:1, 2-18:1), mitochondrial membrane | H2O + phosphatidylglycerol (1-16:1, 2-18:1) => 2 H+ + glycerol 3-phosphate + diglyceride (1-16:1, 2-18:1) | mitochondrial membrane | 3.1.4.- | PGC1 [YPL206C] | 22345606
r_3104: PC phospholipase D (1-16:0, 2-16:1), cell envelope | H+ + phosphatidylcholine (1-16:0, 2-16:1) + H2O => choline + phosphatidate (1-16:0, 2-16:1) | cell envelope | 3.1.4.4 | SPO14 [YKR031C] | 22345606
r_3105: PC phospholipase D (1-16:1, 2-16:1), cell envelope | H+ + H2O + phosphatidylcholine (1-16:1, 2-16:1) => choline + phosphatidate (1-16:1, 2-16:1) | cell envelope | 3.1.4.4 | SPO14 [YKR031C] | 22345606
r_3106: PC phospholipase D (1-18:0, 2-16:1), cell envelope | H+ + H2O + phosphatidylcholine (1-18:0, 2-16:1) => choline + phosphatidate (1-18:0, 2-16:1) | cell envelope | 3.1.4.4 | SPO14 [YKR031C] | 22345606
r_3107: PC phospholipase D (1-18:1, 2-16:1), cell envelope | H+ + H2O + phosphatidylcholine (1-18:1, 2-16:1) => choline + phosphatidate (1-18:1, 2-16:1) | cell envelope | 3.1.4.4 | SPO14 [YKR031C] | 22345606
r_3108: PC phospholipase D (1-16:0, 2-18:1), cell envelope | H+ + H2O + phosphatidylcholine (1-16:0, 2-18:1) => choline + phosphatidate (1-16:0, 2-18:1) | cell envelope | 3.1.4.4 | SPO14 [YKR031C] | 22345606
r_3109: PC phospholipase D (1-16:1, 2-18:1), cell envelope | H+ + H2O + phosphatidylcholine (1-16:1, 2-18:1) => choline + phosphatidate (1-16:1, 2-18:1) | cell envelope | 3.1.4.4 | SPO14 [YKR031C] | 22345606
r_3110: PC phospholipase D (1-18:0, 2-18:1), cell envelope | H+ + H2O + phosphatidylcholine (1-18:0, 2-18:1) => choline + phosphatidate (1-18:0, 2-18:1) | cell envelope | 3.1.4.4 | SPO14 [YKR031C] | 22345606
r_3111: PC phospholipase D (1-18:1, 2-18:1), cell envelope | H+ + H2O + phosphatidylcholine (1-18:1, 2-18:1) => choline + phosphatidate (1-18:1, 2-18:1) | cell envelope | 3.1.4.4 | SPO14 [YKR031C] | 22345606
r_4251: CTP:phosphatidate cytidyltransferase | CTP + H+ + phosphatidate <=> diphosphate + CDP-diacylglycerol | mitochondrion | 2.7.7.41 | TAM41 [YGR046W] | -
r_4309: Putative esterase YMR210W (EC 3.1.1.-) | H2O + 1-oleoyl-sn-glycerol => glycerol + H+ + oleate | cytoplasm | 3.1.1.- | MGL2 [YMR210W] | -